Saccharomyces cerevisiae S288c (matthiaskoenig/cy3sbml): Transport, Peroxisomal
Organism: Saccharomyces cerevisiae S288C
38 reactions and 4 genes.
The model file names no subsystems; reactions are grouped by the subsystem or pathway that their identifiers have in BiGG, VMH, KEGG or MetaCyc, so a group may be only a fragment of its pathway.

1. R fatty acid peroxisomal - transport (FA100tp)
   Decanoate (n-C10:0) [cytosol] => Decanoate (n-C10:0) [peroxisome/glyoxysome]

2. R fatty acid peroxisomal - transport (FA120tp)
   Dodecanoate (n-C12:0) [cytosol] => Dodecanoate (n-C12:0) [peroxisome/glyoxysome]

3. R fatty acid peroxisomal transport via ABC - system (FA140COAabcp)
   Tetradecanoyl-CoA (n-C14:0CoA) [cytosol] + H2O [peroxisome/glyoxysome] + ATP [peroxisome/glyoxysome] => H+ [peroxisome/glyoxysome] + Phosphate [peroxisome/glyoxysome] + Tetradecanoyl-CoA (n-C14:0CoA) [peroxisome/glyoxysome] + ADP [peroxisome/glyoxysome]
   Genes: PXA2 and PXA1

4. R fatty acid peroxisomal - transport (FA140tp)
   tetradecanoate (n-C14:0) [cytosol] => tetradecanoate (n-C14:0) [peroxisome/glyoxysome]

5. R fatty acid peroxisomal transport via ABC - system (FA141COAabcp)
   H2O [peroxisome/glyoxysome] + Tetradecenoyl-CoA (n-C14:1CoA) [cytosol] + ATP [peroxisome/glyoxysome] => H+ [peroxisome/glyoxysome] + Phosphate [peroxisome/glyoxysome] + ADP [peroxisome/glyoxysome] + Tetradecenoyl-CoA (n-C14:1CoA) [peroxisome/glyoxysome]
   Genes: PXA2 and PXA1

6. R fatty acid peroxisomal - transport (FA141tp)
   tetradecenoate (n-C14:1) [cytosol] => tetradecenoate (n-C14:1) [peroxisome/glyoxysome]

7. R fatty acyl CoA peroxisomal transport via ABC - system (FA160COAabcp)
   Palmitoyl-CoA (n-C16:0CoA) [cytosol] + H2O [peroxisome/glyoxysome] + ATP [peroxisome/glyoxysome] => H+ [peroxisome/glyoxysome] + Palmitoyl-CoA (n-C16:0CoA) [peroxisome/glyoxysome] + Phosphate [peroxisome/glyoxysome] + ADP [peroxisome/glyoxysome]
   Genes: PXA2 and PXA1

8. R fatty acid peroxisomal - transport (FA160tp)
   Hexadecanoate (n-C16:0) [cytosol] => Hexadecanoate (n-C16:0) [peroxisome/glyoxysome]

9. R fatty acyl CoA peroxisomal transport via ABC - system (FA161COAabcp)
   H2O [peroxisome/glyoxysome] + Hexadecenoyl-CoA (n-C16:1CoA) [cytosol] + ATP [peroxisome/glyoxysome] => H+ [peroxisome/glyoxysome] + Phosphate [peroxisome/glyoxysome] + ADP [peroxisome/glyoxysome] + Hexadecenoyl-CoA (n-C16:1CoA) [peroxisome/glyoxysome]
   Genes: PXA2 and PXA1

10. R fatty acid peroxisomal - transport (FA161tp)
   Hexadecenoate (n-C16:1) [cytosol] => Hexadecenoate (n-C16:1) [peroxisome/glyoxysome]

11. R fatty acyl CoA transport via ABC - system (FA180COAabcp)
   H2O [peroxisome/glyoxysome] + Stearoyl-CoA (n-C18:0CoA) [cytosol] + ATP [peroxisome/glyoxysome] => H+ [peroxisome/glyoxysome] + Phosphate [peroxisome/glyoxysome] + Stearoyl-CoA (n-C18:0CoA) [peroxisome/glyoxysome] + ADP [peroxisome/glyoxysome]
   Genes: PXA2 and PXA1

12. R fatty acyl CoA peroxisomal transport via ABC - system (FA181COAabcp)
   Octadecenoyl-CoA (n-C18:1CoA) [cytosol] + H2O [peroxisome/glyoxysome] + ATP [peroxisome/glyoxysome] => H+ [peroxisome/glyoxysome] + Phosphate [peroxisome/glyoxysome] + Octadecenoyl-CoA (n-C18:1CoA) [peroxisome/glyoxysome] + ADP [peroxisome/glyoxysome]
   Genes: PXA2 and PXA1

13. R acetylcarnitine transport out of - peroxisome (ACRNtp)
   M O Acetylcarnitine - [peroxisome/glyoxysome] => M O Acetylcarnitine - [cytosol]

14. R acetate - transport-peroxisomal (ACtp)
   Acetate [cytosol] <=> Acetate [peroxisome/glyoxysome]

15. R aspartate glutamate peroxisomal - shuttle (ASPGLUtp)
   L-Aspartate [cytosol] + L-Glutamate [peroxisome/glyoxysome] <=> L-Glutamate [cytosol] + L-Aspartate [peroxisome/glyoxysome]

16. R AMPATP - transporter-peroxisomal (ATP2tp_H)
   H+ [peroxisome/glyoxysome] + AMP [peroxisome/glyoxysome] + ATP [cytosol] => AMP [cytosol] + H+ [cytosol] + ATP [peroxisome/glyoxysome]
   Genes: ANT1

17. R 3-4 hydroxyphenyl pyruvate peroxisomal transport via proton - symport (34HPPt2p)
   H+ [cytosol] + 3-(4-Hydroxyphenyl)pyruvate [cytosol] <=> H+ [peroxisome/glyoxysome] + 3-(4-Hydroxyphenyl)pyruvate [peroxisome/glyoxysome]

18. R 4 hydroxy 2 oxoglutarate peroxisomal transport via - diffusion (4H2OGLTtp)
   M 4 Hydroxy 2 oxoglutarate - [cytosol] <=> M 4 Hydroxy 2 oxoglutarate - [peroxisome/glyoxysome]

19. R ADPATP - transporter-peroxisomal (ATPtp_H)
   H+ [peroxisome/glyoxysome] + ATP [cytosol] + ADP [peroxisome/glyoxysome] => H+ [cytosol] + ADP [cytosol] + ATP [peroxisome/glyoxysome]
   Genes: ANT1

20. R CO2 peroxisomal - transport (CO2tp)
   CO2 [cytosol] <=> CO2 [peroxisome/glyoxysome]

21. R carnitine acetylcarnitine - carrier-peroxisomal (CRNCARtp)
   L-Carnitine [cytosol] + M O Acetylcarnitine - [peroxisome/glyoxysome] => L-Carnitine [peroxisome/glyoxysome] + M O Acetylcarnitine - [cytosol]

22. R carnitine transport into - peroxsiome (CRNtp)
   L-Carnitine [cytosol] => L-Carnitine [peroxisome/glyoxysome]

23. R cystathione peroxisomal - transport (CYSTtp)
   L-Cystathionine [cytosol] <=> L-Cystathionine [peroxisome/glyoxysome]

24. R L erythro 4 hydroxyglutamate peroxisomal transport via - diffusion (E4HGLUtp)
   M L erythro 4 Hydroxyglutamate - [cytosol] <=> M L erythro 4 Hydroxyglutamate - [peroxisome/glyoxysome]

25. R fatty acyl CoA peroxisomal transport via ABC - system (FA182COAabcp)
   M Octadecynoyl CoA-n - C182CoA-C39H62N7O17P3S [cytosol] + H2O [peroxisome/glyoxysome] + ATP [peroxisome/glyoxysome] => H+ [peroxisome/glyoxysome] + Phosphate [peroxisome/glyoxysome] + M Octadecynoyl CoA-n - C182CoA-C39H62N7O17P3S [peroxisome/glyoxysome] + ADP [peroxisome/glyoxysome]
   Genes: PXA2 and PXA1

26. R fatty acid peroxisomal - transport (FA240tp)
   M tetracosanoate-n - C240-C24H47O2 [cytosol] => M tetracosanoate-n - C240-C24H47O2 [peroxisome/glyoxysome]
   Genes: FAT1

27. R fatty acid peroxisomal - transport (FA260tp)
   M hexacosanoate-n - C260-C26H51O2 [cytosol] => M hexacosanoate-n - C260-C26H51O2 [peroxisome/glyoxysome]
   Genes: FAT1

28. R fatty acid peroxisomal - transport (FA80tp)
   octanoate (n-C8:0) [cytosol] => octanoate (n-C8:0) [peroxisome/glyoxysome]

29. R glyoxylate - transport-peroxisomal (GLXtp)
   Glyoxylate [cytosol] <=> Glyoxylate [peroxisome/glyoxysome]

30. R H2O - transport-peroxisomal (H2Otp)
   H2O [cytosol] <=> H2O [peroxisome/glyoxysome]

31. R Homocysteine peroxisomal transport via proton - symport (HCYSt2p)
   L-Homocysteine [cytosol] + H+ [cytosol] <=> H+ [peroxisome/glyoxysome] + L-Homocysteine [peroxisome/glyoxysome]

32. R ammonia peroxisomal - transport (NH4tp)
   Ammonium [cytosol] <=> Ammonium [peroxisome/glyoxysome]

33. R NMN peroxisomal transport via proton - symport (NMNt2p)
   H+ [cytosol] + NMN [cytosol] <=> H+ [peroxisome/glyoxysome] + NMN [peroxisome/glyoxysome]

34. R phosphate peroxisomal transport via proton - symport (PIt2p)
   Phosphate [cytosol] + H+ [cytosol] <=> H+ [peroxisome/glyoxysome] + Phosphate [peroxisome/glyoxysome]

35. R tyrosine peroxisomal transport via proton - symport (TYRt2p)
   H+ [cytosol] + L-Tyrosine [cytosol] <=> H+ [peroxisome/glyoxysome] + L-Tyrosine [peroxisome/glyoxysome]

36. R citratemalate antiport into - peroxisome (CITtap)
   L-Malate [cytosol] + Citrate [peroxisome/glyoxysome] <=> L-Malate [peroxisome/glyoxysome] + Citrate [cytosol]

37. R citrateisocitrate antiport into - peroxisome (CITtcp)
   Citrate [cytosol] + Isocitrate [peroxisome/glyoxysome] <=> Isocitrate [cytosol] + Citrate [peroxisome/glyoxysome]

38. R malateoxaloacetate - shuttle (MALOAAtp)
   L-Malate [peroxisome/glyoxysome] + Oxaloacetate [cytosol] <=> L-Malate [cytosol] + Oxaloacetate [peroxisome/glyoxysome]